ABC transporters - Bifidobacterium animalis subsp. lactis BLC1
KEGG pathway bbc02010
Organism: Bifidobacterium animalis subsp. lactis BLC1 (Prokaryotes > Bacteria > Actinomycetota > Bifidobacterium)
Derived from the reference map by orthology, which does not show that the pathway is active here.
Class: Environmental Information Processing > Membrane transport

The ATP-binding cassette (ABC) transporters form one of the largest known protein families, and are widespread in bacteria, archaea, and eukaryotes. They couple ATP hydrolysis to active transport of a wide variety of substrates such as ions, sugars, lipids, sterols, peptides, proteins, and drugs. The structure of a prokaryotic ABC transporter usually consists of three components; typically two integral membrane proteins each having six transmembrane segments, two peripheral proteins that bind and hydrolyze ATP, and a periplasmic (or lipoprotein) substrate-binding protein. Many of the genes for the three components form operons as in fact observed in many bacterial and archaeal genomes. On the other hand, in a typical eukaryotic ABC transporter, the membrane spanning protein and the ATP-binding protein are fused, forming a multi-domain protein with the membrane-spanning domain (MSD) and the nucleotide-binding domain (NBD).

[Interactions and regulation (reference wiring, genes placed by orthology)]
- Orthophosphate is linked to the complex of BLC1_0332 [pstB] + BLC1_0331 [pstA] + BLC1_0330 [pstC] + BLC1_0329 [pstS] (relation type not given).
- Alkanesulfonate is linked to the complex of BLC1_0976 [ssuB] + BLC1_0974 [ssuC] + BLC1_0975 [ssuA] (relation type not given).
- L-Glutamate is linked to the complex of BLC1_0643 [gluA] + BLC1_0646 [gluD] + BLC1_0645 [gluC] + BLC1_0644 [gluB]/BLC1_0720 [gluB] (relation type not given).
- Maltose/Maltodextrin is linked to BLC1_1552 [msmX] (relation type not given).
- Galactose oligosaccharide/Cyclomaltodextrin/Maltodextrin is linked to the complex of BLC1_1552 [msmX] + BLC1_1507 [ganQ] + BLC1_1508 [ganP] + BLC1_1509 [cycB] (relation type not given).
- L-Valine/L-Leucine/L-Isoleucine is linked to the complex of BLC1_0126 [livF] + BLC1_0125 [livG] + BLC1_0124 [livM] + BLC1_0123 [livH] + BLC1_0167 [livK]/BLC1_0127 [livK] (relation type not given).
- Melibiose/Raffinose/Isomaltotriose is linked to the complex of BLC1_1552 [msmX] + BLC1_0492 [msmG]/BLC1_1539 [msmG] + BLC1_0491 [msmF]/BLC1_1540 [msmF] + BLC1_0490 [msmE]/BLC1_1541 [msmE] (relation type not given).
- Mannitol/D-Sorbitol is linked to BLC1_1552 [msmX] (relation type not given).
- D-Methionine is linked to the complex of BLC1_1233 [metN]/BLC1_1043 [metN] + BLC1_1232 [metI]/BLC1_1042 [metI] + BLC1_1234 [metQ]/BLC1_1044 [metQ] (relation type not given).
- Sucrose/Maltose/alpha,alpha-Trehalose is linked to BLC1_1552 [msmX] (relation type not given).
- Oligopeptide is linked to the complex of BLC1_1102 [oppF] + BLC1_1103 [oppC] + BLC1_1104 [oppB] + BLC1_1105 [oppA]/BLC1_1243 [oppA] (relation type not given).
- Cellobiose is linked to the complex of BLC1_1552 [msmX] + BLC1_1377 [cebG] (relation type not given).
- alpha-1,5-L-Arabinobiose/alpha-1,5-L-Arabinotriose/alpha-1,5-L-Arabinotetraose is linked to BLC1_1552 [msmX] (relation type not given).
- Chitobiose is linked to BLC1_1552 [msmX] (relation type not given).
- D-Glucose/D-Mannose is linked to BLC1_1552 [msmX] (relation type not given).
- Zinc cation is linked to BLC1_0174 [znuA] (relation type not given).
- Biotin is linked to the complex of BLC1_0665 [bioM] + BLC1_0301 [bioY] (relation type not given).
- Biotin is linked to the complex of BLC1_0172 [ecfT]/BLC1_1016 [ecfT] + BLC1_0301 [bioY] (relation type not given).

[Genes]
- BLC1_0975: ABC transporter, substrate-binding protein [K15553]
- BLC1_0974: ABC transporter, permease protein [K15554]
- BLC1_0976: ABC transporter, ATP-binding protein [K15555; EC 7.6.2.14]
- BLC1_1552: ATP binding protein of ABC transporter for sugars [K10112; EC 7.5.2.-]
- BLC1_1509: maltose/maltodextrin ABC transporter [K15770]
- BLC1_1508: maltose/maltodextrin ABC transporter [K15771]
- BLC1_1507: maltose/maltodextrin ABC transporter [K15772]
- BLC1_0490: sugar ABC transporter, solute-binding protein [K10117]
- BLC1_1541: raffinose/stachyose ABC transport system [K10117]
- BLC1_0491: sugar ABC transporter, permease protein [K10118]
- BLC1_1540: raffinose/stachyose ABC transport system [K10118]
- BLC1_0492: sugar ABC transporter, permease protein [K10119]
- BLC1_1539: raffinose/stachyose ABC transport system [K10119]
- BLC1_1377: ABC transporter sugar permease [K10242]
- BLC1_0329: phosphate ABC transporter, phosphate-binding protein [K02040]
- BLC1_0330: phosphate ABC transporter, permease protein [K02037]
- BLC1_0331: phosphate ABC transporter, permease protein [K02038]
- BLC1_0332: phosphate ABC transporter, ATP-binding protein [K02036; EC 7.3.2.1]
- BLC1_0644: glutamate ABC transporter substrate-binding protein [K10005]
- BLC1_0720: glutamate ABC transporter, substrate-binding protein [K10005]
- BLC1_0645: glutamate ABC transporter, permease protein [K10006]
- BLC1_0646: glutamate ABC transporter, permease protein [K10007]
- BLC1_0643: glutamate ABC transporter, ATP-binding protein [K10008; EC 7.4.2.1]
- BLC1_0167: branched-chain amino acid ABC transporter, substrate-binding protein [K01999]
- BLC1_0127: branched-chain amino acid ABC transporter, substrate-binding protein [K01999]
- BLC1_0123: branched-chain amino acid ABC transporter, permease component [K01997]
- BLC1_0124: branched-chain amino acid ABC transporter, permease protein [K01998]
- BLC1_0125: branched-chain amino acid ABC transporter, ATP-binding protein [K01995]
- BLC1_0126: branched-chain amino acid ABC transporter, ATP-binding protein [K01996]
- BLC1_1234: NLPA lipoprotein domain protein, putative ABC solute binding protein [K02073]
- BLC1_1044: ABC-type metal ion transport system, periplasmic component [K02073]
- BLC1_1232: ABC-type metal ion transport system, permease component [K02072]
- BLC1_1042: ABC-type metal ion transport system, permease component [K02072]
- BLC1_1233: ABC transporter ATP-binding protein [K02071]
- BLC1_1043: ABC-type metal ion transport system, ATPase component [K02071]
- BLC1_1105: ABC transporter, periplasmic component [K15580]
- BLC1_1243: ABC-type transpoter [K15580]
- BLC1_1104: ABC transporter, permease protein [K15581]
- BLC1_1103: ABC transporter, permease protein [K15582]
- BLC1_1102: ABC transporter, ATP-binding protein [K10823, K15583]
- BLC1_0174: zinc ABC transporter, zinc-binding lipoprotein [K09815]
- BLC1_0301: BioY family protein [K03523]
- BLC1_0665: ABC transporter, ATP-binding protein [K16784; EC 7.6.2.-]
- BLC1_0172: cobalt ABC transporter, permease protein [K16785]
- BLC1_1016: putative cobalt transport protein [K16785]
- BLC1_0519: FtsX-like protein [K09811]
- BLC1_0518: FtsE-like ATP binding protein in cell division [K09812]
- BLC1_1486: ABC transporter [K18889]
- BLC1_1485: ABC transporter [K18890]
- BLC1_1254: ABC-type multidrug transport system ATPase and permease component [K18887]
- BLC1_0161: multidrug ABC transporter, ATPase/permease protein [K18887]
- BLC1_1253: ABC transporter [K18888]
- BLC1_0162: multidrug ABC transporter, ATPase/permease protein [K18888]
- BLC1_1362: ABC-type transporter, putative Cysteine/Glutathione exporter, CydDC [K16014]
